Prokaryote_Universal (emmamglass/reconstructor): indole glucosinolate activation (intact plant cell)
Organism: an organism or community that the file does not name
10 reactions.
The model file names no subsystems; reactions are grouped by the subsystem or pathway that their identifiers have in BiGG, VMH, KEGG or MetaCyc, so a group may be only a fragment of its pathway.

1. Rxnqt-4359.C (rxn27083_c)
   H2O + 4-Methoxyglucobrassicin <=> H+ + beta-D-Glucose + 4-methoxy-3-indolylmethyl glucosinolate aglycone  (cytosol)

2. Rxnqt-4360.C (rxn27084_c)
   4-methoxy-3-indolylmethyl glucosinolate aglycone <=> Sulfate + 4-methoxy-3-indolylmethylisothiocyanate  (cytosol)

3. Rxnqt-4361.C (rxn27085_c)
   GSH + 4-methoxy-3-indolylmethylisothiocyanate <=> (glutathion-S-yl)-4-methoxy-3-indolylmethylisothiocyanate  (cytosol)

4. Rxnqt-4362.C (rxn27086_c)
   2 H2O + (glutathion-S-yl)-4-methoxy-3-indolylmethylisothiocyanate <=> L-Glutamate + Glycine + 2-thioxo1,3-thiazolidine-4-carboxylate + 4-methoxy-3-indolylmethylamine  (cytosol)

5. Rxnqt-4364.C (rxn27088_c)
   2 H2O + indol-3-ylmethylisothiocyanate-glutathione <=> L-Glutamate + Glycine + (1H-indol-3-yl)methanaminium + 2-thioxo1,3-thiazolidine-4-carboxylate  (cytosol)

6. rxn46594_c
   H2O + indol-3-ylmethylisothiocyanate-[gamma-Glu-Cys} <=> L-Glutamate + H+ + indol-3-ylmethylisothiocyanate-L-cysteine  (cytosol)

7. rxn44183_c
   H+ + indol-3-ylmethylisothiocyanate-L-cysteine <=> (1H-indol-3-yl)methanaminium + 2-thioxo1,3-thiazolidine-4-carboxylate  (cytosol)

8. rxn41942_c
   H2O + indol-3-ylmethylisothiocyanate-glutathione <=> Glycine + indol-3-ylmethylisothiocyanate-[gamma-Glu-Cys}  (cytosol)

9. rxn48110_c
   H2O + 4-Methoxyglucobrassicin <=> D-Glucose + H+ + 4-methoxy-3-indolylmethyl glucosinolate aglycone  (cytosol)

10. Rxnqt-4363.C (rxn27087_c)
   GSH + indol-3-ylmethylisothiocyanate <=> indol-3-ylmethylisothiocyanate-glutathione  (cytosol)